Purine metabolism in Lactiplantibacillus plantarum WCFS1
Subsystem of iBT721_standlized (Lactobacillus_reuteri_MM41A_GEM), a genome-scale metabolic model of Lactiplantibacillus plantarum WCFS1. It holds 4 reactions and 6 genes.
The model file names no subsystems; reactions are grouped by the subsystem or pathway that their identifiers have in BiGG, VMH, KEGG or MetaCyc, so a group may be only a fragment of its pathway.

reaction | equation | compartment | EC | gene rule | PMID
DADNK: deoxyadenosine kinase | ATP(4-) + Deoxyadenosine -> ADP + dAMP + H+ | cytosol | 2.7.1.145, 2.7.1.74, 2.7.1.76 | lp_1329 or lp_1011 | -
DGNSK: deoxyguanosine kinase | ATP(4-) + Deoxyguanosine -> ADP + dGMP + H+ | cytosol | 2.7.1.113, 2.7.1.145, 2.7.1.74 | lp_1011 or lp_1329 | -
GNNUC: gnnuc | Guanosine + H2O -> Guanine + D-Ribose | cytosol | 3.2.2.1, 3.2.2.8 | lp_2591 or lp_2825 or lp_0363 | -
NDPK9: nucleoside diphophate kinase ATPIDP | ATP(4-) + IDP <-> ADP + ITP | cytosol | 2.7.4.6 | lp_0242 | -

Genes: lp_1329, lp_1011, lp_2591, lp_2825, lp_0363, lp_0242